# Biosynthesis of nucleotide sugars - Kosakonia radicincitans
KEGG pathway krd01250
Organism: Kosakonia radicincitans (Prokaryotes > Bacteria > Enterobacteria > Kosakonia)
The steps and any description are KEGG's general ones. This genome's genes are matched to them by orthology.
Class: Pathway map

UDP-MurNAc biosynthesis, Fru-6P => UDP-MurNAc (module M00995, complete in this genome)
1. D-Fructose 6-phosphate => D-Glucosamine 6-phosphate. L-Glutamine + D-Fructose 6-phosphate <=> L-Glutamate + D-Glucosamine 6-phosphate (R00768, EC 2.6.1.16). Catalysed by glutamine---fructose-6-phosphate transaminase (isomerizing): A3780_24750.
2. D-Glucosamine 6-phosphate => alpha-D-Glucosamine 1-phosphate. alpha-D-Glucosamine 1-phosphate <=> D-Glucosamine 6-phosphate (R02060, EC 5.4.2.10). Catalysed by phosphoglucosamine mutase: glmM (A3780_22025).
3. alpha-D-Glucosamine 1-phosphate => N-Acetyl-alpha-D-glucosamine 1-phosphate. Acetyl-CoA + alpha-D-Glucosamine 1-phosphate <=> CoA + N-Acetyl-alpha-D-glucosamine 1-phosphate (R05332, EC 2.3.1.157). Catalysed by bifunctional UDP-N-acetylglucosamine pyrophosphorylase / glucosamine-1-phosphate N-acetyltransferase: glmU (A3780_24755).
4. N-Acetyl-alpha-D-glucosamine 1-phosphate => UDP-N-acetyl-alpha-D-glucosamine. UTP + N-Acetyl-alpha-D-glucosamine 1-phosphate <=> Diphosphate + UDP-N-acetyl-alpha-D-glucosamine (R00416, EC 2.7.7.23). Catalysed by bifunctional UDP-N-acetylglucosamine pyrophosphorylase / glucosamine-1-phosphate N-acetyltransferase: glmU.
5. UDP-N-acetyl-alpha-D-glucosamine => UDP-N-acetyl-3-(1-carboxyvinyl)-D-glucosamine. Phosphoenolpyruvate + UDP-N-acetyl-alpha-D-glucosamine <=> UDP-N-acetyl-3-(1-carboxyvinyl)-D-glucosamine + Orthophosphate (R00660, EC 2.5.1.7). Catalysed by UDP-N-acetylglucosamine 1-carboxyvinyltransferase: A3780_22090.
6. UDP-N-acetyl-3-(1-carboxyvinyl)-D-glucosamine => UDP-N-acetylmuramate. UDP-N-acetylmuramate + NAD+ <=> UDP-N-acetyl-3-(1-carboxyvinyl)-D-glucosamine + NADH + H+ (R03191, EC 1.3.1.98). Catalysed by UDP-N-acetylmuramate dehydrogenase: murB (A3780_25860). Alternatively: UDP-N-acetylmuramate + NADP+ <=> UDP-N-acetyl-3-(1-carboxyvinyl)-D-glucosamine + NADPH + H+ (R03192, EC 1.3.1.98). Catalysed by UDP-N-acetylmuramate dehydrogenase: murB.

ADP-LDmanHep biosynthesis, sedoheptulose-7P => ADP-LDmanHep (module M00064, complete in this genome)
1. Sedoheptulose 7-phosphate <=> D-glycero-beta-D-manno-Heptose 7-phosphate (R05645, EC 5.3.1.28). Catalysed by D-sedoheptulose 7-phosphate isomerase: gmhA (A3780_03495).
2. D-glycero-beta-D-manno-Heptose 7-phosphate => D-glycero-beta-D-manno-Heptose 1,7-bisphosphate. ATP + D-glycero-beta-D-manno-Heptose 7-phosphate <=> ADP + D-glycero-beta-D-manno-Heptose 1,7-bisphosphate (R05646, EC 2.7.1.167). Catalysed by D-beta-D-heptose 7-phosphate kinase / D-beta-D-heptose 1-phosphate adenosyltransferase: A3780_21330.
3. D-glycero-beta-D-manno-Heptose 1,7-bisphosphate => D-glycero-beta-D-manno-Heptose 1-phosphate. D-glycero-beta-D-manno-Heptose 1,7-bisphosphate + H2O <=> D-glycero-beta-D-manno-Heptose 1-phosphate + Orthophosphate (R05647, EC 3.1.3.82). Catalysed by D-glycero-D-manno-heptose 1,7-bisphosphate phosphatase: A3780_03220.
4. D-glycero-beta-D-manno-Heptose 1-phosphate => ADP-D-glycero-beta-D-manno-heptose. ATP + D-glycero-beta-D-manno-Heptose 1-phosphate <=> Diphosphate + ADP-D-glycero-beta-D-manno-heptose (R05644, EC 2.7.7.70). Catalysed by D-beta-D-heptose 7-phosphate kinase / D-beta-D-heptose 1-phosphate adenosyltransferase: A3780_21330.
5. ADP-D-glycero-beta-D-manno-heptose <=> ADP-L-glycero-beta-D-manno-heptose (R05176, EC 5.1.3.20). Catalysed by ADP-L-glycero-D-manno-heptose 6-epimerase: rfaD (A3780_24125).

CMP-KDO biosynthesis, ribulose-5P => CMP-KDO (module M00063, complete in this genome)
1. D-Ribulose 5-phosphate => D-Arabinose 5-phosphate. D-Arabinose 5-phosphate <=> D-Ribulose 5-phosphate (R01530, EC 5.3.1.13). Catalysed by arabinose-5-phosphate isomerase: A3780_22130.
2. D-Arabinose 5-phosphate => 3-Deoxy-D-manno-octulosonate 8-phosphate. 3-Deoxy-D-manno-octulosonate 8-phosphate + Orthophosphate <=> Phosphoenolpyruvate + D-Arabinose 5-phosphate + H2O (R03254, EC 2.5.1.55). Catalysed by 2-dehydro-3-deoxyphosphooctonate aldolase (KDO 8-P synthase): A3780_12525.
3. 3-Deoxy-D-manno-octulosonate 8-phosphate => 3-Deoxy-D-manno-octulosonate. 3-Deoxy-D-manno-octulosonate 8-phosphate + H2O <=> 3-Deoxy-D-manno-octulosonate + Orthophosphate (R03350, EC 3.1.3.45). Catalysed by 3-deoxy-D-manno-octulosonate 8-phosphate phosphatase (KDO 8-P phosphatase): A3780_22135.
4. 3-Deoxy-D-manno-octulosonate => CMP-3-deoxy-D-manno-octulosonate. CTP + 3-Deoxy-D-manno-octulosonate <=> Diphosphate + CMP-3-deoxy-D-manno-octulosonate (R03351, EC 2.7.7.38). Catalysed by 3-deoxy-manno-octulosonate cytidylyltransferase (CMP-KDO synthetase): A3780_07830.

Und-P-alpha-L-Ara4N biosynthesis, UDP-Glc => UDP-L-Ara4FN => Und-P-alpha-L-Ara4N (module M00761, complete in this genome)
1. UDP-glucose => UDP-glucuronate. UDP-glucose + H2O + 2 NAD+ <=> UDP-glucuronate + 2 NADH + 2 H+ (R00286, EC 1.1.1.22). Catalysed by UDPglucose 6-dehydrogenase: A3780_14900.
2. UDP-glucuronate => UDP-L-Ara4O. UDP-glucuronate + NAD+ <=> UDP-L-Ara4O + CO2 + NADH + H+ (R07658, EC 1.1.1.305). Catalysed by UDP-4-amino-4-deoxy-L-arabinose formyltransferase / UDP-glucuronic acid dehydrogenase (UDP-4-keto-hexauronic acid decarboxylating): A3780_23415.
3. UDP-L-Ara4O => UDP-L-Ara4N. UDP-L-Ara4O + L-Glutamate <=> UDP-L-Ara4N + 2-Oxoglutarate (R07659, EC 2.6.1.87). Catalysed by UDP-4-amino-4-deoxy-L-arabinose-oxoglutarate aminotransferase: A3780_23425.
4. UDP-L-Ara4N => UDP-L-Ara4FN. 10-Formyltetrahydrofolate + UDP-L-Ara4N <=> Tetrahydrofolate + UDP-L-Ara4FN (R07660, EC 2.1.2.13). Catalysed by UDP-4-amino-4-deoxy-L-arabinose formyltransferase / UDP-glucuronic acid dehydrogenase (UDP-4-keto-hexauronic acid decarboxylating): A3780_23415.
5. UDP-L-Ara4FN => Undecaprenyl phosphate alpha-L-Ara4FN. UDP-L-Ara4FN + di-trans,poly-cis-Undecaprenyl phosphate <=> Undecaprenyl phosphate alpha-L-Ara4FN + UDP (R07661, EC 2.4.2.53). Catalysed by undecaprenyl-phosphate 4-deoxy-4-formamido-L-arabinose transferase: A3780_23420.
6. Undecaprenyl phosphate alpha-L-Ara4FN => Undecaprenyl phosphate alpha-L-Ara4N. Undecaprenyl phosphate alpha-L-Ara4FN + H2O <=> Undecaprenyl phosphate alpha-L-Ara4N + Formate (R07662, EC 3.5.1.-). Catalysed by undecaprenyl phosphate-alpha-L-ara4FN deformylase: A3780_23410.

dTDP-L-Rha biosynthesis, Glc-1P => dTDP-L-Rha (module M00793, complete in this genome)
1. D-Glucose 1-phosphate => dTDP-glucose. dTTP + D-Glucose 1-phosphate <=> Diphosphate + dTDP-glucose (R02328, EC 2.7.7.24). Catalysed by glucose-1-phosphate thymidylyltransferase: A3780_14975.
2. dTDP-glucose => dTDP-4-oxo-6-deoxy-D-glucose. dTDP-glucose <=> dTDP-4-oxo-6-deoxy-D-glucose + H2O (R06513, EC 4.2.1.46). Catalysed by dTDP-glucose 4,6-dehydratase: A3780_14985.
3. dTDP-4-oxo-6-deoxy-D-glucose <=> dTDP-4-dehydro-beta-L-rhamnose (R06514, EC 5.1.3.13). Catalysed by dTDP-4-dehydrorhamnose 3,5-epimerase: A3780_14945, A3780_14970.
4. dTDP-4-dehydro-beta-L-rhamnose => dTDP-L-rhamnose. dTDP-L-rhamnose + NADP+ <=> dTDP-4-dehydro-beta-L-rhamnose + NADPH + H+ (R02777, EC 1.1.1.133). Catalysed by dTDP-4-dehydrorhamnose reductase: A3780_14980.

dTDP-D-Fuc4NAc biosynthesis, Glc-1P => dTDP-D-Fuc4NAc (module M01025, complete in this genome)
1. D-Glucose 1-phosphate => dTDP-glucose. Reaction R02328 (A3780_14975), as in step 1 of module M00793.
2. dTDP-glucose => dTDP-4-oxo-6-deoxy-D-glucose. Reaction R06513 (A3780_14985), as in step 2 of module M00793.
3. dTDP-4-oxo-6-deoxy-D-glucose => dTDP-4-amino-4,6-dideoxy-D-galactose. dTDP-4-amino-4,6-dideoxy-D-galactose + 2-Oxoglutarate <=> dTDP-4-oxo-6-deoxy-D-glucose + L-Glutamate (R04438, EC 2.6.1.59). Catalysed by dTDP-4-amino-4,6-dideoxygalactose transaminase: A3780_25545.
4. dTDP-4-amino-4,6-dideoxy-D-galactose => dTDP-4-acetamido-4,6-dideoxy-alpha-D-galactose. Acetyl-CoA + dTDP-4-amino-4,6-dideoxy-D-galactose <=> CoA + dTDP-4-acetamido-4,6-dideoxy-alpha-D-galactose (R10142, EC 2.3.1.210). Catalysed by dTDP-4-amino-4,6-dideoxy-D-galactose acyltransferase: A3780_25540.

UDP-Glc biosynthesis, Glc => UDP-Glc (module M00549, complete in this genome)
1. alpha-D-Glucose => alpha-D-Glucose 6-phosphate. ATP + alpha-D-Glucose <=> ADP + alpha-D-Glucose 6-phosphate (R01786, EC 2.7.1.2). Catalysed by glucokinase: glk (A3780_16350).
2. alpha-D-Glucose 6-phosphate => D-Glucose 1-phosphate. D-Glucose 1-phosphate <=> alpha-D-Glucose 6-phosphate (R00959, EC 5.4.2.2). Catalysed by phosphoglucomutase: A3780_06575.
3. D-Glucose 1-phosphate => UDP-glucose. UTP + D-Glucose 1-phosphate <=> Diphosphate + UDP-glucose (R00289, EC 2.7.7.9). Catalysed by UTP--glucose-1-phosphate uridylyltransferase: A3780_12390, A3780_14990, A3780_19660.

GDP-Man biosynthesis, Fru-6P => GDP-Man (module M01000, complete in this genome)
1. D-Fructose 6-phosphate <=> D-Mannose 6-phosphate. D-Mannose 6-phosphate <=> D-Fructose 6-phosphate (R00772, EC 5.3.1.8). Catalysed by mannose-6-phosphate isomerase: A3780_09965.
2. D-Mannose 6-phosphate <=> D-Mannose 1-phosphate (R01818, EC 5.4.2.8). Catalysed by phosphomannomutase: A3780_15020.
3. D-Mannose 1-phosphate => GDP-mannose. GTP + D-Mannose 1-phosphate <=> Diphosphate + GDP-mannose (R00885, EC 2.7.7.13). Catalysed by mannose-1-phosphate guanylyltransferase: cpsB (A3780_15025).

UDP-Gal biosynthesis, Gal => UDP-Gal (module M00554, complete in this genome)
1. alpha-D-Galactose => alpha-D-Galactose 1-phosphate. ATP + alpha-D-Galactose <=> ADP + alpha-D-Galactose 1-phosphate (R01092, EC 2.7.1.6). Catalysed by galactokinase: A3780_06820.
2. alpha-D-Galactose 1-phosphate => UDP-alpha-D-galactose. UDP-glucose + alpha-D-Galactose 1-phosphate <=> D-Glucose 1-phosphate + UDP-alpha-D-galactose (R00955, EC 2.7.7.12). Catalysed by UDPglucose--hexose-1-phosphate uridylyltransferase: A3780_06825.

GDP-L-Fuc biosynthesis, GDP-Man => GDP-L-Fuc (module M01016, complete in this genome)
1. GDP-mannose => GDP-4-dehydro-6-deoxy-D-mannose. GDP-mannose <=> GDP-4-dehydro-6-deoxy-D-mannose + H2O (R00888, EC 4.2.1.47). Catalysed by GDPmannose 4,6-dehydratase: A3780_15045.
2. GDP-4-dehydro-6-deoxy-D-mannose => GDP-L-fucose. GDP-L-fucose + NADP+ <=> GDP-4-dehydro-6-deoxy-D-mannose + NADPH + H+ (R05692, EC 1.1.1.271). Catalysed by GDP-L-fucose synthase: A3780_15040.

UDP-ManNAcA biosynthesis, UDP-GlcNAc => UDP-ManNAcA (module M01014, complete in this genome)
1. UDP-N-acetyl-alpha-D-glucosamine <=> UDP-N-acetyl-D-mannosamine (R00420, EC 5.1.3.14). Catalysed by UDP-N-acetylglucosamine 2-epimerase (non-hydrolysing): A3780_25530.
2. UDP-N-acetyl-D-mannosamine => UDP-N-acetyl-D-mannosaminouronate. UDP-N-acetyl-D-mannosamine + 2 NAD+ + H2O <=> UDP-N-acetyl-D-mannosaminouronate + 2 NADH + 2 H+ (R03317, EC 1.1.1.336). Catalysed by UDP-N-acetyl-D-mannosaminuronic acid dehydrogenase: wecC (A3780_25535).

CDP-Tyv biosynthesis, Glc-1P => CDP-Par => CDP-Tyv (module M01029, partly present)
1. D-Glucose 1-phosphate => CDP-glucose. CTP + D-Glucose 1-phosphate <=> Diphosphate + CDP-glucose (R00956, EC 2.7.7.33). Catalysed by glucose-1-phosphate cytidylyltransferase: A3780_14960.
2. CDP-glucose => CDP-4-dehydro-6-deoxy-D-glucose. CDP-glucose <=> CDP-4-dehydro-6-deoxy-D-glucose + H2O (R02426, EC 4.2.1.45). Catalysed by CDP-glucose 4,6-dehydratase: A3780_14955.
3. CDP-4-dehydro-6-deoxy-D-glucose => CDP-4-dehydro-3,6-dideoxy-D-glucose. CDP-4-dehydro-3,6-dideoxy-D-glucose + NAD+ + H2O <=> CDP-4-dehydro-6-deoxy-D-glucose + NADH + H+ (R03391, EC 1.17.1.1). Catalysed by CDP-4-dehydro-6-deoxyglucose reductase, E3: A3780_14965; CDP-4-dehydro-6-deoxyglucose reductase, E1: A3780_14950. Alternatively: CDP-4-dehydro-3,6-dideoxy-D-glucose + NADP+ + H2O <=> CDP-4-dehydro-6-deoxy-D-glucose + NADPH + H+ (R03392, EC 1.17.1.1). Catalysed by CDP-4-dehydro-6-deoxyglucose reductase, E3: A3780_14965; CDP-4-dehydro-6-deoxyglucose reductase, E1: A3780_14950.
4. CDP-4-dehydro-3,6-dideoxy-D-glucose => CDP-3,6-dideoxy-D-glucose. CDP-3,6-dideoxy-D-glucose + NADP+ <=> CDP-4-dehydro-3,6-dideoxy-D-glucose + NADPH + H+ (R04265, EC 1.1.1.342). Catalysed by CDP-paratose synthetase: A3780_14940.
5. CDP-3,6-dideoxy-D-glucose => CDP-3,6-dideoxy-D-mannose. Reaction R04266. No gene is listed for this step.

GDP-DDmanHep biosynthesis, sedoheptulose-7P => GDP-DDmanHep (module M01028, partly present)
1. Sedoheptulose 7-phosphate <=> D-glycero-alpha-D-manno-Heptose 7-phosphate (R09769, EC 5.3.1.28). Catalysed by D-sedoheptulose 7-phosphate isomerase: gmhA.
2. D-glycero-alpha-D-manno-Heptose 7-phosphate => D-glycero-alpha-D-manno-Heptose 1,7-bisphosphate. Reaction R09770. No gene is listed for this step.
3. D-glycero-alpha-D-manno-Heptose 1,7-bisphosphate => D-glycero-alpha-D-manno-Heptose 1-phosphate. D-glycero-alpha-D-manno-Heptose 1,7-bisphosphate + H2O <=> D-glycero-alpha-D-manno-Heptose 1-phosphate + Orthophosphate (R09771, EC 3.1.3.83). Catalysed by D-glycero-D-manno-heptose 1,7-bisphosphate phosphatase: A3780_03220.
4. D-glycero-alpha-D-manno-Heptose 1-phosphate => GDP-D-glycero-alpha-D-manno-heptose. Reaction R09772. No gene is listed for this step.

Further reactions
- 1,6-Anhydro-N-acetyl-beta-muramate => N-Acetylmuramic acid 6-phosphate. ATP + 1,6-Anhydro-N-acetyl-beta-muramate + H2O <=> ADP + N-Acetylmuramic acid 6-phosphate (R12755, EC 2.7.1.170). Catalysed by anhydro-N-acetylmuramic acid kinase: anmK (A3780_09830).
- N-Acetyl-D-glucosamine => N-Acetyl-D-glucosamine 6-phosphate. ATP + N-Acetyl-D-glucosamine <=> ADP + N-Acetyl-D-glucosamine 6-phosphate (R01201, EC 2.7.1.59). Catalysed by N-acetylglucosamine kinase: A3780_08925.
- UDP-glucuronate <=> UDP-D-galacturonate (R01385, EC 5.1.3.6). Catalysed by UDP-glucuronate 4-epimerase: A3780_14895.
- UDP-glucose <=> UDP-alpha-D-galactose (R00291, EC 5.1.3.2). Catalysed by UDP-glucose 4-epimerase: A3780_06830.
- D-Glucose 1-phosphate => ADP-glucose. ATP + D-Glucose 1-phosphate <=> Diphosphate + ADP-glucose (R00948, EC 2.7.7.27). Catalysed by glucose-1-phosphate adenylyltransferase: glgC (A3780_23095).
- alpha-D-Glucose 6-phosphate <=> D-Fructose 6-phosphate (R13199, EC 5.3.1.9). Catalysed by glucose-6-phosphate isomerase: pgi (A3780_26140).
- D-Fructose => D-Fructose 6-phosphate. ATP + D-Fructose <=> ADP + D-Fructose 6-phosphate (R00760, EC 2.7.1.4). Catalysed by fructokinase: A3780_04250, A3780_18255, A3780_18505.

Modules complete in this genome
- CMP-KDO biosynthesis, ribulose-5P => CMP-KDO (M00063)
- ADP-LDmanHep biosynthesis, sedoheptulose-7P => ADP-LDmanHep (M00064)
- UDP-Glc biosynthesis, Glc => UDP-Glc (M00549)
- Und-P-alpha-L-Ara4N biosynthesis, UDP-Glc => UDP-L-Ara4FN => Und-P-alpha-L-Ara4N (M00761)
- UDP-Gal biosynthesis, Gal => UDP-Gal (M00554)
- dTDP-L-Rha biosynthesis, Glc-1P => dTDP-L-Rha (M00793)
- UDP-GlcNAc biosynthesis, prokaryotes, Fru-6P => UDP-GlcNAc (M00909)
- UDP-MurNAc biosynthesis, Fru-6P => UDP-MurNAc (M00995)
- GDP-L-Fuc biosynthesis, GDP-Man => GDP-L-Fuc (M01016)
- UDP-GlcA/GalA biosynthesis, UDP-Glc => UDP-GlcA => UDP-GalA (M00999)
- UDP-ManNAcA biosynthesis, UDP-GlcNAc => UDP-ManNAcA (M01014)
- dTDP-D-Fuc4NAc biosynthesis, Glc-1P => dTDP-D-Fuc4NAc (M01025)
- GDP-Man biosynthesis, Fru-6P => GDP-Man (M01000)
